213.62 (emmamglass/PATHGENN): Starch and sucrose metabolism
Organism: Helicobacter cinaedi
3 reactions and 3 genes.
The model file names no subsystems; reactions are grouped by the subsystem or pathway that their identifiers have in BiGG, VMH, KEGG or MetaCyc, so a group may be only a fragment of its pathway.
Identifiers like deo:CAY53_10930 are KEGG genes, often of other species, which seem to stand in for this genome's matching genes.

- UDPglucuronate ⇌ UDPgalacturonate in the cytosol. UDP glucuronic epimerase (EC 5.1.3.6), encoded by deo:CAY53_10930.
- H+ + UDPglucuronate → UDP-xylose + CO2 in the cytosol. Udp-Glucuronate Decarboxylase (EC 4.1.1.35), encoded by hcp:HCN_0304.
- CTP + Glucose-1-phosphate ⇌ CDP-glucose + PPi in the cytosol. Ctp:Alpha-D-Glucose-1-Phosphate Cytidylyltransferase (EC 2.7.7.33), encoded by hcb:HCBAA847_1178.